Tryptophan metabolism in Serratia liquefaciens ATCC 27592
Subsystem of AGORA2 Serratia liquefaciens ATCC 27592, a genome-scale metabolic model of Serratia liquefaciens ATCC 27592, version 2.01. It holds 15 reactions and 15 genes.

- 3-hydroxyanthranilate + O2 → cis,cis-2-amino-3-(3-oxoprop-1-enyl)but-2-enedioate + proton in the cytosol. 3-Hydroxyanthranilate 3, 4-Dioxygenase (EC 1.13.11.6), encoded by g.210587.CDS.1690 or g.210587.CDS.1690. Rhea 17956; KEGG R02665; MetaNetX MNXR94889.
- cis,cis-2-amino-3-(3-oxoprop-1-enyl)but-2-enedioate → Water + proton + quinolinate(2-) in the cytosol. Quinolinate Synthase (Eukaryotic), encoded by g.210587.CDS.1690. Rhea 25150; KEGG R04293; MetaNetX MNXR103396.
- 5-hydroxy-L-tryptophan + proton → Carbon dioxide + Serotonin in the cytosol. 5-Hydroxy-L-Tryptophan Decarboxy-Lyase (EC 4.1.1.28), encoded by g.210587.CDS.4420. MetaNetX MNXR95078.
- 5-hydroxykynurenine + proton → 5-Hydroxykynurenamine + Carbon dioxide in the cytosol. 5-Hydroxykynurenamine Decarboxy-Lyase (EC 4.1.1.28), encoded by g.210587.CDS.4420. MetaNetX MNXR279.
- 2 Acetyl-CoA ⇌ Acetoacetyl-CoA + Coenzyme A in the cytosol. Acetyl Coenzyme A C-Acetyltransferase (EC 2.3.1.9), encoded by (g.210587.CDS.3501 or g.210587.CDS.179) or (g.210587.CDS.1001 or g.210587.CDS.3829 or g.210587.CDS.179 or g.210587.CDS.3501). Rhea 21039; KEGG R00238; MetaNetX MNXR95194.
- chorismate + L-glutamine → anthranilate + L-glutamate + proton + Pyruvate in the cytosol. anthranilate synthase (EC 4.1.3.27), encoded by g.210587.CDS.1901 and g.210587.CDS.2611. MetaNetX MNXR32743.
- anthranilate + 5-Phospho-alpha-D-ribose 1-diphosphate → Diphosphate + N-(5-Phospho-D-ribosyl)anthranilate in the cytosol. anthranilate phosphoribosyltransferase (EC 2.4.2.18), encoded by g.210587.CDS.2796. MetaNetX MNXR68365.
- N-(5-Phospho-D-ribosyl)anthranilate ⇌ 1-(2-Carboxyphenylamino)-1-deoxy-D-ribulose 5-phosphate in the cytosol. phosphoribosylanthranilate isomerase (EC 5.3.1.24), encoded by g.210587.CDS.2232. MetaNetX MNXR4422.
- 1-(2-Carboxyphenylamino)-1-deoxy-D-ribulose 5-phosphate + proton → C-(3-Indolyl)-glycerol 3-phosphate + Carbon dioxide + Water in the cytosol. indole-3-glycerol-phosphate synthase (EC 4.1.1.48), encoded by g.210587.CDS.2232. MetaNetX MNXR3091.
- C-(3-Indolyl)-glycerol 3-phosphate + L-serine → Glyceraldehyde 3-phosphate + Water + L-tryptophan in the cytosol. tryptophan synthase (indoleglycerol phosphate) (EC 4.2.1.20), encoded by (g.210587.CDS.2858 and g.210587.CDS.2581) or g.210587.CDS.869. MetaNetX MNXR7565.
- proton + L-tryptophan → Carbon dioxide + Tryptamine in the cytosol. L-Tryptophan Decarboxy-Lyase (EC 4.1.1.28), encoded by g.210587.CDS.3362 or g.210587.CDS.4420. Rhea 30342; KEGG R00685; MetaNetX MNXR101250.
- O2 + L-tryptophan → N-formyl-L-kynurenine in the cytosol. L-Tryptophan:Oxygen 2, 3-Oxidoreductase (Decyclizing) (EC 1.13.11.11, 1.13.11.52), encoded by g.210587.CDS.3490 or g.210587.CDS.3490. KEGG R00678; MetaNetX MNXR104944.
- C-(3-Indolyl)-glycerol 3-phosphate → Glyceraldehyde 3-phosphate + Indole in the cytosol. tryptophan synthase (indoleglycerol phosphate) (EC 4.1.2.8, 4.2.1.20), encoded by (g.210587.CDS.2581 and g.210587.CDS.2858) or g.210587.CDS.869.
- Indole + L-serine → Water + L-tryptophan in the cytosol. tryptophan synthase (indole) (EC 4.2.1.122, 4.2.1.20), encoded by (g.210587.CDS.2858 and g.210587.CDS.2581) or g.210587.CDS.869.
- chorismate + Ammonium → anthranilate + Water + proton + Pyruvate in the cytosol. anthranilate synthase 2 (EC 4.1.3.27), encoded by g.210587.CDS.2611 and g.210587.CDS.1901. MetaNetX MNXR81688.

Genes: g.210587.CDS.1690, g.210587.CDS.4420, g.210587.CDS.3501, g.210587.CDS.179, g.210587.CDS.1001, g.210587.CDS.3829, g.210587.CDS.2796, g.210587.CDS.1901, g.210587.CDS.2611, g.210587.CDS.2232, g.210587.CDS.3362, g.210587.CDS.3490, g.210587.CDS.2858, g.210587.CDS.2581, g.210587.CDS.869